A KEGG organism pathway
Organism: Clostridium botulinum H04402 065 (Prokaryotes > Bacteria > Clostridia > Clostridium)
The steps and any description are KEGG's general ones. This genome's genes are matched to them by orthology.

[Reactions]
* Acetaldehyde => Acetyl-CoA. Acetaldehyde + CoA + NAD+ <=> Acetyl-CoA + NADH + H+ (R00228, EC 1.2.1.10). Catalysed by acetaldehyde dehydrogenase / alcohol dehydrogenase: H04402_00353.
* 1-Hydroxymethylnaphthalene => 1-Naphthaldehyde. 1-Hydroxymethylnaphthalene + NAD+ <=> 1-Naphthaldehyde + NADH + H+ (R06917, EC 1.1.1.1). Catalysed by acetaldehyde dehydrogenase / alcohol dehydrogenase: H04402_00353.
* (2-Naphthyl)methanol => 2-Naphthaldehyde. (2-Naphthyl)methanol + NAD+ <=> 2-Naphthaldehyde + NADH + H+ (R06927, EC 1.1.1.1). Catalysed by acetaldehyde dehydrogenase / alcohol dehydrogenase: H04402_00353.

Name of this pathway: Degradation of aromatic compounds - Clostridium botulinum H04402 065
KEGG pathway cbj01220
Class: Pathway map
